De Novo Triacylglycerol Biosynthesis TG(i-20:0/a-17:0/17:0) (SMP0164043, PW165712)

Organism: Bos taurus
Category: Metabolite Pathway / Metabolic
Propagated by homology from SMP0040278

Description:
A triglyceride (TG, triacylglycerol, TAG, or triacylglyceride) is an ester derived from glycerol and three fatty acids. Triglycerides are the main constituents of body fat in humans and other animals, as well as vegetable fat. They are also present in the blood to enable the bidirectional transference of adipose fat and blood glucose from the liver, and are a major component of human skin oils. (Wikipedia) De novo biosynthesis of triglycerides is also known as the phosphatidic acid pathway, and it is mainly associated with the liver and adipose tissue. All membrane-localized enzymes are coloured dark green in the image. First, dihydroxyacetone phosphate (or glycerone phosphate) from glycolysis is used by the cytosolic enzyme glycerol-3-phosphate dehydrogenase [NAD(+)] to synthesize sn-glycerol 3-phosphate. Second, the mitochondrial outer membrane enzyme glycerol-3-phosphate acyltransferase esterifies an acyl-group to the sn-1 position of sn-glycerol 3-phosphate to form 1-acyl-sn-glycerol 3-phosphate (lysophosphatidic acid or LPA). The next three steps are localized to the endoplasmic reticulum membrane. The enzyme 1-acyl-sn-glycerol-3-phosphate acyltransferase converts LPA into phosphatidic acid (1,2-diacyl-sn-glycerol 3-phosphate) by esterifying an acyl-group to the sn-2 position of the glycerol backbone. Next, magnesium-dependent phosphatidate phosphatase catalyzes the conversion of phosphatidic acid into diacylglycerol. Last, the enzyme diacylglycerol O-acyltransferase synthesizes triacylglycerol from diacylglycerol and a fatty acyl-CoA.

Reactions among these elements:
1. Dihydroxyacetone phosphate + NADH => Glycerol 3-phosphate + NAD; enzyme: Glycerol-3-phosphate dehydrogenase [NAD(+)], cytoplasmic (GPD1)
2. Isoeicosanoyl-CoA + Glycerol 3-phosphate => Coenzyme A + LysoPA(i-20:0/0:0); enzyme: Glycerol-3-phosphate acyltransferase (GNPAT)
3. LysoPA(i-20:0/0:0) + Anteisoheptadecanoyl-CoA => Coenzyme A + PA(i-20:0/a-17:0); enzyme: 1-Acyl-sn-glycerol-3-phosphate acyltransferase (AGPAT1)
4. PA(i-20:0/a-17:0) + Water => DG(i-20:0/a-17:0/0:0) + Phosphate; enzyme: Phosphatidate phosphatase
5. DG(i-20:0/a-17:0/0:0) + Heptadecanoyl-CoA => TG(i-20:0/a-17:0/17:0) + Coenzyme A; enzyme: Diacylglycerol O-acyltransferase

Proteins:
Glycerol-3-phosphate dehydrogenase [NAD(+)], cytoplasmic (GPD1, Q5EA88)

Metabolites:
Anteisoheptadecanoyl-CoA; Coenzyme A; DG(i-20:0/a-17:0/0:0); Dihydroxyacetone phosphate; Glycerol 3-phosphate; Heptadecanoyl-CoA; Hydrogen Ion; Isoeicosanoyl-CoA; LysoPA(i-20:0/0:0); NAD; NADH; PA(i-20:0/a-17:0); Phosphate; TG(i-20:0/a-17:0/17:0); Water

References:
PMID 16305752, PMID 16276094, PMID 11860120, PMID 19393038, PMID 11827942, PMID 12077321